Valine, leucine, and isoleucine metabolism in Staphylococcus aureus M1034
Subsystem of AGORA2 Staphylococcus aureus M1034, a genome-scale metabolic model of Staphylococcus aureus M1034, version 2.01. It holds 34 reactions and 27 genes.

reaction | equation | compartment | EC | gene rule | PMID
(S)-2-methylbutanoyl-CoA:enzyme N6-(dihydrolipoyl)lysine S-(2-methylbutanoyl)transferase | 2-methylbutanoyl-CoA(4-) + dihydrolipoamide ⇌ S-(2-Methylbutanoyl)-dihydrolipoamide + CoA | cytosol | 2.3.1.168 | WUS_RS11565 | -
3-methylbutanoyl-CoA:enzyme N6-(dihydrolipoyl)lysine | dihydrolipoamide + Isovaleryl-CoA ⇌ S-(2-Methylbutanoyl)-dihydrolipoamide + CoA | cytosol | 2.3.1.168 | WUS_RS11565 | -
LPAMMBT2 | 2-Methyl-1-hydroxybutyl-TPP + lipoamide ⇌ S-(2-Methylbutanoyl)-dihydrolipoamide + Thiamine diphosphate | cytosol | 1.2.4.4 | WUS_RS11560 and WUS_RS11555 | -
Branched-chain alpha-keto acid dehydrogenase, E1 component, beta subunit (EC 1.2.4.4) | 3-methyl-2-oxobutanoate + H+ + Thiamine diphosphate → 2-Methyl-1-hydroxypropyl-TPP + CO2 | cytosol | 1.2.4.4 | WUS_RS11560 and WUS_RS11555 | -
LPAMMPT | 2-Methyl-1-hydroxypropyl-TPP + lipoamide ⇌ S-(2-Methylpropanoyl)-dihydrolipoamide + Thiamine diphosphate | cytosol | 1.2.4.4 | WUS_RS11555 and WUS_RS11560 | -
2-methylpropanoyl-coa[c]:enzyme N6-(dihydrolipoyl)lysine | dihydrolipoamide + isobutyryl-CoA(4-) ⇌ S-(2-Methylpropanoyl)-dihydrolipoamide + CoA | cytosol | 2.3.1.168 | WUS_RS11565 | -
3 methyl 2 oxopentanoate decarboxylase | 3-methyl-2-oxopentanoate + H+ + Thiamine diphosphate → 2-Methyl-1-hydroxybutyl-TPP + CO2 | cytosol | 1.2.4.4 | WUS_RS11560 and WUS_RS11555 | -
4-methyl-2-oxopentanoate decarboxylase | 4-methyl-2-oxopentanoate + H+ + Thiamine diphosphate → 3-Methyl-1-hydroxybutyl-TPP + CO2 | cytosol | 1.2.4.4 | WUS_RS11560 and WUS_RS11555 | -
LPAMMBT | 3-Methyl-1-hydroxybutyl-TPP + lipoamide ⇌ S-(3-Methylbutanoyl)-dihydrolipoamide + Thiamine diphosphate | cytosol | 1.2.4.4 | WUS_RS11560 and WUS_RS11555 | -
(S)-2-Aceto-2-hydroxybutanoate pyruvate-lyase (carboxylating) | 2-Oxobutanoate + Hydroxy ethyl Thiamin diphosphate ⇌ (S)-2-Aceto-2-hydroxybutanoate + Thiamine diphosphate | cytosol | 2.2.1.6 | 1169259.3.953_7.peg or 1169259.3.954_6.peg | -
(S)-2-Aceto-2-hydroxybutanoate isomerase | (S)-2-Aceto-2-hydroxybutanoate ⇌ (R)-3-Hydroxy-3-methyl-2-oxopentanoate | cytosol | 1.1.1.86, 5.4.99.3 | WUS_RS08800 | -
(R)-2,3-Dihydroxy-3-methylpentanoate:NADP+ oxidoreductase | (R)-2,3-Dihydroxy-3-methylpentanoate + NADP+ ⇌ (R)-3-Hydroxy-3-methyl-2-oxopentanoate + H+ + NADPH | cytosol | 1.1.1.86 | WUS_RS08800 | -
ketol-acid reductoisomerase (2-Acetolactate) | (S)-2-Aceto-2-hydroxybutanoate + H+ + NADPH ⇌ (R)-2,3-Dihydroxy-3-methylpentanoate + NADP+ | cytosol | 1.1.1.86 | 1169259.3.952.peg | -
Dihydroxy-acid dehydratase (2,3-dihydroxy-3-methylpentanoate) | (R)-2,3-Dihydroxy-3-methylpentanoate → 3-methyl-2-oxopentanoate + H2O | cytosol | 4.2.1.9 | 1169259.3.955.peg | -
Isoleucine Transaminase | 2-Oxoglutarate + L-isoleucine ⇌ 3-methyl-2-oxopentanoate + L-glutamate | cytosol | 2.6.1.42 | 1169259.3.2481_18.peg | -
Leucine Transaminase | 2-Oxoglutarate + L-leucine ⇌ 4-methyl-2-oxopentanoate + L-glutamate | cytosol | 2.6.1.42, 2.6.1.6, 2.6.1.67 | 1169259.3.2481_18.peg | -
Valine Transaminase | 2-Oxoglutarate + L-valine ⇌ 3-methyl-2-oxobutanoate + L-glutamate | cytosol | 2.6.1.42, 2.6.1.6 | 1169259.3.2481_18.peg | -
3-methyl-2-oxobutanoate synthase | 3-Carboxy-3-hydroxy-4-methylpentanoate + CoA + H+ ⇌ 3-methyl-2-oxobutanoate + Acetyl-CoA + H2O | cytosol | 2.3.3.13, 4.1.3.12 | 1169259.3.951.peg | -
pyruvatethiamin diphosphate acetaldehydetransferase | H+ + Pyruvate + Thiamine diphosphate → CO2 + Hydroxy ethyl Thiamin diphosphate | cytosol | 2.2.1.6 | WUS_RS04930 or (WUS_RS08810 and WUS_RS08805) or WUS_RS07965 or (WUS_RS14015 and WUS_RS14020) | -
2-Acetolactate pyruvate-lyase (carboxylating) | (S)-2-Acetolactate + Thiamine diphosphate ⇌ Hydroxy ethyl Thiamin diphosphate + Pyruvate | cytosol | 2.2.1.6 | 1169259.3.953_7.peg or 1169259.3.954_6.peg | -
Lipoamide synthase | S-Acetyldihydrolipoamide + Thiamine diphosphate → Hydroxy ethyl Thiamin diphosphate + lipoamide | cytosol | 1.2.4.1 | WUS_RS14015 and WUS_RS14020 | -
(S)-2-methylbutanoyl-CoA:oxygen 2,3-oxidoreductase | 2 2-methylbutanoyl-CoA(4-) + O2 → 2 2-methylcrotonoyl-CoA(4-) + 2 H2O | cytosol | 1.3.8.1 | WUS_RS04995 or WUS_RS07620 | -
acyl-CoA dehydrogenase (Isobutiryl-CoA) | 2 isobutyryl-CoA(4-) + O2 → 2 2-Methylprop-2-enoyl-CoA + 2 H2O | cytosol | 1.3.8.1 | WUS_RS07620 or WUS_RS04995 | -
dihydroxy-acid dehydratase (2,3-dihydroxy-3-methylbutanoate) | (R)-2,3-Dihydroxy-3-methylbutanoate → 3-methyl-2-oxobutanoate + H2O | cytosol | 4.2.1.9 | 1169259.3.955.peg | -
3 hydroxyisobutyrate dehydrogenase | 3-hydroxy-2-methylpropanoate + NAD+ → 2-methyl-3-oxopropanoate + H+ + NADH | cytosol | 1.1.1.31 | WUS_RS07320 or WUS_RS04750 | -
(2R,3S)-3-methylmalate:NAD+ oxidoreductase | D-erythro-3-Methylmalate + NAD+ → 2-Oxobutanoate + CO2 + NADH | cytosol | - | 1169259.3.950.peg | -
3-isopropylmalate dehydrogenase (EC 1.1.1.85) | 3-Carboxy-2-hydroxy-4-methylpentanoate + NAD+ ⇌ 3-Carboxy-4-methyl-2-oxopentanoate + H+ + NADH | cytosol | 1.1.1.85 | 1169259.3.950.peg | -
2-Oxo-4-methyl-3-carboxypentanoate decarboxylation | 3-Carboxy-4-methyl-2-oxopentanoate + H+ → 4-methyl-2-oxopentanoate + CO2 | cytosol | 1.1.1.85 | - | -
3-isopropylmalate dehydratase | 3-Carboxy-2-hydroxy-4-methylpentanoate ⇌ 2-Isopropylmaleate + H2O | cytosol | 4.2.1.33 | 1169259.3.947_16.peg or 1169259.3.948_15.peg or 1169259.3.949_15.peg | -
2-isopropylmalate hydratase | 2-Isopropylmaleate + H2O ⇌ 3-Carboxy-3-hydroxy-4-methylpentanoate | cytosol | 4.2.1.33 | 1169259.3.947_16.peg or 1169259.3.948_15.peg or 1169259.3.949_15.peg | -
ketol-acid reductoisomerase (2,3-dihydroxy-3-methylbutanoate) | (R)-2,3-Dihydroxy-3-methylbutanoate + NADP+ ⇌ (S)-2-Acetolactate + H+ + NADPH | cytosol | 1.1.1.86 | 1169259.3.952.peg | -
(S)-2-Acetolactate isomerase | (S)-2-Acetolactate ⇌ 2-Oxo-3-hydroxyisovalerate | cytosol | 5.4.99.3, 1.1.1.86 | 1169259.3.952.peg | -
ketol-acid reductoisomerase (2,3-dihydroxy-3-methylbutanoate) | (R)-2,3-Dihydroxy-3-methylbutanoate + NADP+ ⇌ 2-Oxo-3-hydroxyisovalerate + H+ + NADPH | cytosol | 1.1.1.86 | 1169259.3.952.peg | -
2-Methylacetyl-CoA thiolase | 2-methylacetoacetyl-CoA(4-) + CoA → Acetyl-CoA + Propanoyl-CoA | cytosol | 2.3.1.16 | WUS_RS16275 or WUS_RS04755 or WUS_RS17355 | -

Genes: WUS_RS08800, WUS_RS11565, WUS_RS11560, WUS_RS11555, 1169259.3.951.peg, 1169259.3.953_7.peg, 1169259.3.954_6.peg, WUS_RS04930, WUS_RS08810, WUS_RS08805, WUS_RS07965, WUS_RS14015, WUS_RS14020, WUS_RS04995, WUS_RS07620, 1169259.3.952.peg, 1169259.3.955.peg, WUS_RS07320, WUS_RS04750, 1169259.3.2481_18.peg, 1169259.3.950.peg, 1169259.3.947_16.peg, 1169259.3.948_15.peg, 1169259.3.949_15.peg, WUS_RS16275, WUS_RS04755, WUS_RS17355